D-Glutamine and D-glutamate metabolism in Fusobacterium varium ATCC 27725
Subsystem of 469618.10 (emmamglass/PATHGENN), a genome-scale metabolic model of Fusobacterium varium ATCC 27725. It holds 4 reactions and 7 genes.
The model file names no subsystems; reactions are grouped by the subsystem or pathway that their identifiers have in BiGG, VMH, KEGG or MetaCyc, so a group may be only a fragment of its pathway.
The model names genes by KEGG entries, such as fva:FV113G1_07340. These are probably homologs, not this organism's own genes.

reaction | equation | compartment | EC | gene rule | PMID
Glutamate Racemase | L-Glutamate <-> D-Glutamate | cytosol | 5.1.1.3 | fva:FV113G1_07340 or fva:FV113G1_23320 or ful:C4N20_09060 | -
UDP-N-acetylmuramoyl-L-alanine:D-glutamate ligase(ADP-forming) | UDP-N-acetylmuramoyl-L-alanine + ATP + D-Glutamate -> UDP-N-acetylmuramoyl-L-alanyl-D-glutamate + ADP + Phosphate + H+ | cytosol | 6.3.2.9 | fva:FV113G1_35030 | -
UDP-N-acetylmuramate:L-alanine ligase (ADP-forming) | UDP-MurNAc + ATP + L-Alanine -> UDP-N-acetylmuramoyl-L-alanine + ADP + Phosphate + H+ | cytosol | 6.3.2.8 | fva:FV113G1_35010 | -
D-Glutamine amidohydrolase | D-Glutamine + H2O -> NH3 + D-Glutamate | cytosol | 3.5.1.2, 3.5.1.35, 3.5.1.38 | aol:S58_44890 or fva:FV113G1_30810 | -